# Cardiolipin Biosynthesis CL(16:0/18:0/18:0/18:3(9Z,12Z,15Z)) (SMP0098397, PW099420)

Organism: Drosophila melanogaster
Category: Metabolite Pathway / Metabolic

## Description
Cardiolipin (CL) is an important component of the inner mitochondrial membrane where it constitutes about 20% of the total lipid composition. It is essential for the optimal function of numerous enzymes that are involved in mitochondrial energy metabolism (Wikipedia). Cardiolipin biosynthesis occurs mainly in the mitochondria, but there also exists an alternative synthesis route for CDP-diacylglycerol that takes place in the endoplasmic reticulum. This second route may supplement this pathway. All membrane-localized enzymes are coloured dark green in the image. First, dihydroxyacetone phosphate (or glycerone phosphate) from glycolysis is used by the cytosolic enzyme glycerol-3-phosphate dehydrogenase [NAD(+)] to synthesize sn-glycerol 3-phosphate. Second, the mitochondrial outer membrane enzyme glycerol-3-phosphate acyltransferase esterifies an acyl-group to the sn-1 position of sn-glycerol 3-phosphate to form 1-acyl-sn-glycerol 3-phosphate (lysophosphatidic acid or LPA). Third, the enzyme 1-acyl-sn-glycerol-3-phosphate acyltransferase converts LPA into phosphatidic acid (PA or 1,2-diacyl-sn-glycerol 3-phosphate) by esterifying an acyl-group to the sn-2 position of the glycerol backbone. PA is then transferred to the inner mitochondrial membrane to continue cardiolipin synthesis. Fourth, magnesium-dependent phosphatidate cytidylyltransferase catalyzes the conversion of PA into CDP-diacylglycerol. Fifth, CDP-diacylglycerol--glycerol-3-phosphate 3-phosphatidyltransferase synthesizes phosphatidylglycerophosphate (PGP). Sixth, phosphatidylglycerophosphatase and protein-tyrosine phosphatase dephosphorylates PGP to form phosphatidylglycerol (PG). Last, cardiolipin synthase catalyzes the synthesis of cardiolipin by transferring a phosphatidyl group from a second CDP-diacylglycerol to PG. It requires a divalent metal cation cofactor.

## Reactions and transport
1. NADH + Dihydroxyacetone phosphate + Hydrogen Ion => NAD + Glycerol 3-phosphate; catalysed by Glycerol-3-phosphate dehydrogenase [NAD(+)], cytoplasmic (Gpdh)
2. Palmityl-CoA + Glycerol 3-phosphate => Coenzyme A + LPA(16:0/0:0); catalysed by BcDNA.GH07066 (mino)
3. Stearoyl-CoA + LPA(16:0/0:0) => Coenzyme A + PA(16:0/18:0); catalysed by 1-acyl-sn-glycerol-3-phosphate acyltransferase (Agpat1)
4. Transport: PA(16:0/18:0) [Mitochondrial Outer Membrane] => PA(16:0/18:0) [Mitochondrial Inner Membrane]
5. Cytidine triphosphate + PA(16:0/18:0) => CDP-DG(16:0/18:0) + Pyrophosphate; catalysed by Phosphatidate cytidylyltransferase (CdsA-RA); EC 2.7.7.41
6. CDP-DG(16:0/18:0) + Glycerol 3-phosphate => Cytidine monophosphate + PGP(16:0/18:0); catalysed by CDP-diacylglycerol--glycerol-3-phosphate 3-phosphatidyltransferase (PL D); EC 2.7.8.5
7. Water + PGP(16:0/18:0) => PG(16:0/18:0) + Phosphate; catalysed by Phosphatidylglycerophosphatase and protein-tyrosine phosphatase 1 (PTPMT1)
8. CDP-DG(18:0/18:3(9Z,12Z,15Z)) + PG(16:0/18:0) => Cytidine monophosphate + CL(16:0/18:0/18:0/18:3(9Z,12Z,15Z)); catalysed by Probable cardiolipin synthase (CMP-forming) (CLS)

## Linked pathways
Glycolysis via Dihydroxyacetone phosphate

## Proteins
Phosphatidate cytidylyltransferase (CdsA-RA, B6IDT4); BcDNA.GH07066 (mino, Q9Y137); 1-acyl-sn-glycerol-3-phosphate acyltransferase (Agpat1, Q9VYJ4); Glycerol-3-phosphate dehydrogenase [NAD(+)], cytoplasmic (Gpdh, Q9VML0); CDP-diacylglycerol--glycerol-3-phosphate 3-phosphatidyltransferase (PL D, Q9VE36); Phosphatidylglycerophosphatase and protein-tyrosine phosphatase 1 (PTPMT1, Q9VCI6); Probable cardiolipin synthase (CMP-forming) (CLS, Q9VBN4)

## Metabolites
CDP-DG(16:0/18:0); CDP-DG(18:0/18:3(9Z,12Z,15Z)); CL(16:0/18:0/18:0/18:3(9Z,12Z,15Z)); Coenzyme A; Cytidine monophosphate; Cytidine triphosphate; Dihydroxyacetone phosphate; Glycerol 3-phosphate; Hydrogen Ion; LPA(16:0/0:0); NAD; NADH; PA(16:0/18:0); PG(16:0/18:0); PGP(16:0/18:0); Palmityl-CoA; Phosphate; Pyrophosphate; Stearoyl-CoA; Water

## References
PMID 21676256, PMID 22409430, PMID 21985965, PMID 10731132, PMID 12537568, PMID 12537572